1267000.5 (emmamglass/PATHGENN): Pyrimidine metabolism
Organism: Metamycoplasma hominis ATCC 27545
30 reactions and 14 genes.
The model file names no subsystems; reactions are grouped by the subsystem or pathway that their identifiers have in BiGG, VMH, KEGG or MetaCyc, so a group may be only a fragment of its pathway.
Gene identifiers with a prefix, such as mhom:MLBD4_00830, appear to be sequence matches in KEGG and can belong to other species.

reaction | equation | compartment | EC | gene rule | PMID
rxn31917_c: Dcmp Aminohydrolase | dCMP + H2O + H+ <=> NH3 + dUMP | cytosol | 3.5.4.12 | mhom:MLBD4_00830 | -
rxn01518_c: ATP:deoxyuridine 5'-phosphotransferase | Deoxyuridine + ATP <=> dUMP + ADP + H+ | cytosol | 2.7.1.21 | mho:MHO_0550 | -
rxn29956_c: 5'-Nucleotidase (Dump) | H2O + dUMP => Phosphate + Deoxyuridine | cytosol | 3.1.3.5 | uue:UUR10_0061 | -
rxn01799_c: deoxyuridine:orthophosphate 2-deoxy-D-ribosyltransferase | Phosphate + Deoxyuridine <=> Uracil + deoxyribose-1-phosphate | cytosol | 2.4.2.1, 2.4.2.23, 2.4.2.3 | mhom:MLBD4_01975 or mhom:MLBD4_01980 | -
rxn29942_c: UMP diphosphorylase | Uracil + PRPP => UMP + PPi + H+ | cytosol | 2.4.2.9 | mhom:MLBD4_01965 | -
rxn32095_c: Ump Kinase | ATP + H+ + UMP <=> UDP + ADP | cytosol | 2.7.4.14, 2.7.4.22, 2.7.4.4 | mho:MHO_4600 or mhom:MLBD4_00945 | -
rxn31059_c: Rxnqt-4150 | H2O + UMP => Phosphate + Uridine | cytosol | 3.1.3.5 | uue:UUR10_0061 | -
rxn01366_c: Uridine:Phosphate Alpha-D-Ribosyltransferase | Uridine + Phosphate <=> Uracil + Ribose 1-phosphate | cytosol | 2.4.2.2, 2.4.2.3 | mhom:MLBD4_01975 | -
rxn01648_c: Cytidine:orthophosphate alpha-D-ribosyltransferase | Cytosine + Ribose 1-phosphate => Cytidine + Phosphate | cytosol | 2.4.2.2 | mhom:MLBD4_01975 | -
rxn33463_c: Cytidine Deaminase | H2O + H+ + Cytidine <=> NH3 + Uridine | cytosol | 3.5.4.5 | mhom:MLBD4_01520 | -
rxn01146_c: Thymidine:Phosphate Deoxy-Alpha-D-Ribosyltransferase | Phosphate + Thymidine <=> deoxyribose-1-phosphate + Thymine | cytosol | 2.4.2.2, 2.4.2.4 | mhom:MLBD4_01975 | -
rxn01800_c: Deoxycytidine aminohydrolase | H2O + H+ + Deoxycytidine <=> NH3 + Deoxyuridine | cytosol | 3.5.4.14, 3.5.4.5 | mhom:MLBD4_01520 | -
rxn30447_c: ATP:dUMP phosphotransferase | ATP + H+ + dUMP <=> dUDP + ADP | cytosol | 2.7.4.4, 2.7.4.9 | mho:MHO_0980 | -
rxn37797_c: RXN-8850 | NADPH + H+ + 5-10-Methylenetetrahydrofolate + dUMP <=> NADP + Tetrahydrofolate + dTMP | cytosol | 2.1.1.148 | - | -
rxn01143_c: ATP:thymidine 5'-phosphotransferase | Thymidine + ATP <=> dTMP + ADP + H+ | cytosol | 2.7.1.21 | mho:MHO_0550 | -
rxn29955_c: 5'-nucleotidase (dTMP) | H2O + dTMP => Phosphate + Thymidine | cytosol | 3.1.3.35, 3.1.3.5 | uue:UUR10_0061 | -
rxn33672_c: Thymidylate Kinase | ATP + H+ + dTMP <=> dTDP + ADP | cytosol | 2.7.4.12, 2.7.4.13, 2.7.4.9 | mho:MHO_0980 | -
rxn01512_c: Atp:Dtdp Phosphotransferase | ATP + dTDP <=> TTP + ADP | cytosol | 2.7.4.6 | - | -
rxn00714_c: P1,P4-Bis(5'-Uridyl)-Tetraphosphate Uridylohydrolase | UppppU + H2O => UTP + H+ + UMP | cytosol | 3.6.1.17 | mho:MHO_0930 | -
rxn38060_c: CARBPSYN-RXN | H2CO3 + H2O + 2 ATP + L-Glutamine => 2 ADP + Phosphate + L-Glutamate + 2 H+ + Carbamoylphosphate | cytosol | 6.3.5.5 | haxi:HAALTHF_04080n | -
rxn29952_c: 5'-Nucleotidase (Dcmp) | H2O + dCMP => Deoxycytidine + Phosphate | cytosol | 3.1.3.-, 3.1.3.5 | uue:UUR10_0061 | -
rxn19341_c: 2',3'-Cyclic UMP 3'-nucleotidohydrolase | 2',3'-Cyclic UMP + H2O <=> 3'-UMP + H+ | cytosol | 3.1.4.16 | uue:UUR10_0061 | -
rxn17767_c: 3'-nucleotidase (3'-UMP) | H2O + 3'-UMP => Phosphate + Uridine | cytosol | 3.1.3.6 | uue:UUR10_0061 | -
rxn32982_c: Cytidine-5'-Monophosphate Phosphohydrolase | CMP + H2O => Phosphate + Cytidine | cytosol | 3.1.3.5, 3.1.3.91 | uue:UUR10_0061 | -
rxn19340_c: 2',3'-Cyclic CMP 3'-nucleotidohydrolase | 2',3'-Cyclic CMP + H2O <=> 3'-CMP + H+ | cytosol | 3.1.4.16 | uue:UUR10_0061 | -
rxn17766_c: 3'-nucleotidase (3'-cMP) | H2O + 3'-CMP => Phosphate + Cytidine | cytosol | 3.1.3.6 | uue:UUR10_0061 | -
rxn32758_c: Thioredoxin Reductase (Nadph) | trdox + NADPH + H+ <=> trdrd + NADP | cytosol | 1.6.4.5, 1.8.1.9 | mhom:MLBD4_02015 or mche:BB28_13670 | -
rxn27766_c: Cytidylate Kinase | ATP + CMP + H+ <=> CDP + ADP | cytosol | 2.7.4.14, 2.7.4.25 | mhom:MLBD4_00945 | -
rxn28376_c: Cytidylate Kinase | ATP + H+ + dCMP <=> dCDP + ADP | cytosol | 2.7.4.14, 2.7.4.25 | mhom:MLBD4_00945 | -
rxn01673_c: Atp:Dcdp Phosphotransferase | ATP + dCDP <=> dCTP + ADP | cytosol | 2.7.4.6 | - | -

Genes: mhom:MLBD4_01965, mho:MHO_0550, mhom:MLBD4_00830, mho:MHO_0930, mho:MHO_4600, mhom:MLBD4_00945, mhom:MLBD4_01975, mhom:MLBD4_01980, haxi:HAALTHF_04080n, uue:UUR10_0061, mhom:MLBD4_02015, mche:BB28_13670, mhom:MLBD4_01520, mho:MHO_0980